One subsystem of iJL197 (jclachance/iJL208), a genome-scale metabolic model of an organism or community that the file does not name: 3 reactions and 3 genes.

reaction | equation | compartment | EC | gene rule | PMID
acetate kinase | Acetate + ATP <=> Acetyl phosphate + ADP | cytosol | 2.7.2.1, 2.7.2.15 | ackA [Mfl044] | -
phosphotransacetylase | Acetyl-CoA + Phosphate <=> Acetyl phosphate + CoA | cytosol | 2.3.1.8 | Mfl043 | -
L-lactate dehydrogenase | L-Lactate + NAD+ <=> H+ + NADH + Pyruvate | cytosol | 1.1.1.27 | ldh [Mfl596] | -

Genes: ackA, ldh, Mfl043

Subsystem: Pyruvate Metabolism